Tepidimicrobiaceae_MAG_09_testmultiplegenomes (TheMEMOLab/SalmonMicrobialGenomeAtlas_SMGA): Reactions with no subsystem (part 2 of 2)
Organism: an organism or community that the file does not name
165 reactions and 195 genes.

107. anteisoheptadecanoyl CDPdiacylglycerol sn glycerol 3 phosphate 3 phosphatidyltransferase, EC 2.7.8.5
   Glycerol 3-phosphate + cdpdaihpdecg <=> CMP + pgpai17  (cytosol)
   Genes: Tepidimicrobiaceae_MAG_09__testmultiplegenomes.RAST.CDS.1682 or Tepidimicrobiaceae_MAG_09__testmultiplegenomes.RAST.CDS.144

108. isotetradecanoyl Diacylglycerol kinase, EC 2.7.1.107
   ATP + 12ditdglyc <=> ADP + pai14  (cytosol)
   Genes: Tepidimicrobiaceae_MAG_09__testmultiplegenomes.RAST.CDS.1211

109. isotetradecanoyl phosphatidate cytidylyltransferase, EC 2.7.7.41
   CTP + pai14 => H+ + Diphosphate + cdpditdecg  (cytosol)
   Genes: Tepidimicrobiaceae_MAG_09__testmultiplegenomes.RAST.CDS.369

110. isotetradecanoyl CDPdiacylglycerol sn glycerol 3 phosphate 3 phosphatidyltransferase, EC 2.7.8.5
   Glycerol 3-phosphate + cdpditdecg <=> CMP + pgpi14  (cytosol)
   Genes: Tepidimicrobiaceae_MAG_09__testmultiplegenomes.RAST.CDS.144 or Tepidimicrobiaceae_MAG_09__testmultiplegenomes.RAST.CDS.1682

111. isopentadecanoyl Diacylglycerol kinase, EC 2.7.1.107
   ATP + 12dipdglyc <=> ADP + pai15  (cytosol)
   Genes: Tepidimicrobiaceae_MAG_09__testmultiplegenomes.RAST.CDS.1211

112. isopentadecanoyl phosphatidate cytidylyltransferase, EC 2.7.7.41
   CTP + pai15 => H+ + Diphosphate + cdpdipdecg  (cytosol)
   Genes: Tepidimicrobiaceae_MAG_09__testmultiplegenomes.RAST.CDS.369

113. isopentadecanoyl CDPdiacylglycerol sn glycerol 3 phosphate 3 phosphatidyltransferase, EC 2.7.8.5
   Glycerol 3-phosphate + cdpdipdecg <=> CMP + pgpi15  (cytosol)
   Genes: Tepidimicrobiaceae_MAG_09__testmultiplegenomes.RAST.CDS.1682 or Tepidimicrobiaceae_MAG_09__testmultiplegenomes.RAST.CDS.144

114. anteisopentadecanoyl Diacylglycerol kinase, EC 2.7.1.107
   ATP + 12daipdglyc <=> ADP + paai15  (cytosol)
   Genes: Tepidimicrobiaceae_MAG_09__testmultiplegenomes.RAST.CDS.1211

115. anteisopentadecanoyl phosphatidate cytidylyltransferase, EC 2.7.7.41
   CTP + paai15 => H+ + Diphosphate + cdpdaipdecg  (cytosol)
   Genes: Tepidimicrobiaceae_MAG_09__testmultiplegenomes.RAST.CDS.369

116. anteisopentadecanoyl CDPdiacylglycerol sn glycerol 3 phosphate 3 phosphatidyltransferase, EC 2.7.8.5
   Glycerol 3-phosphate + cdpdaipdecg <=> CMP + pgpai15  (cytosol)
   Genes: Tepidimicrobiaceae_MAG_09__testmultiplegenomes.RAST.CDS.1682 or Tepidimicrobiaceae_MAG_09__testmultiplegenomes.RAST.CDS.144

117. isohexadecanoyl Diacylglycerol kinase, EC 2.7.1.107
   ATP + 12dixdglyc => ADP + pai16  (cytosol)
   Genes: Tepidimicrobiaceae_MAG_09__testmultiplegenomes.RAST.CDS.1211

118. isohexadecanoyl phosphatidate cytidylyltransferase, EC 2.7.7.41
   CTP + pai16 => H+ + Diphosphate + cdpdihdecg  (cytosol)
   Genes: Tepidimicrobiaceae_MAG_09__testmultiplegenomes.RAST.CDS.369

119. isohexadecanoyl CDPdiacylglycerol sn glycerol 3 phosphate 3 phosphatidyltransferase, EC 2.7.8.5
   Glycerol 3-phosphate + cdpdihdecg <=> CMP + pgpi16  (cytosol)
   Genes: Tepidimicrobiaceae_MAG_09__testmultiplegenomes.RAST.CDS.144 or Tepidimicrobiaceae_MAG_09__testmultiplegenomes.RAST.CDS.1682

120. palmitoyl lipoteichoic acid synthesis n24 linked glucose substituted, EC 2.4.1.52
   24 UDPglucose + palmtca1 <=> 24 UDP + palmtcaglc  (cytosol)
   Genes: Tepidimicrobiaceae_MAG_09__testmultiplegenomes.RAST.CDS.1915 or Tepidimicrobiaceae_MAG_09__testmultiplegenomes.RAST.CDS.1812

121. myristoyl lipoteichoic acid synthesis n24 linked glucose substituted, EC 2.4.1.52
   24 UDPglucose + myrstca1 <=> 24 UDP + myrstcaglc  (cytosol)
   Genes: Tepidimicrobiaceae_MAG_09__testmultiplegenomes.RAST.CDS.1812 or Tepidimicrobiaceae_MAG_09__testmultiplegenomes.RAST.CDS.1915

122. stearoyl lipoteichoic acid synthesis n24 linked glucose substituted, EC 2.4.1.52
   24 UDPglucose + sttca1 <=> 24 UDP + sttcaglc  (cytosol)
   Genes: Tepidimicrobiaceae_MAG_09__testmultiplegenomes.RAST.CDS.1915 or Tepidimicrobiaceae_MAG_09__testmultiplegenomes.RAST.CDS.1812

123. isotetradecanoyl lipoteichoic acid synthesis n24 linked glucose substituted, EC 2.4.1.52
   24 UDPglucose + i14tca1 <=> 24 UDP + i14tcaglc  (cytosol)
   Genes: Tepidimicrobiaceae_MAG_09__testmultiplegenomes.RAST.CDS.1812 or Tepidimicrobiaceae_MAG_09__testmultiplegenomes.RAST.CDS.1915

124. isohexadecanoyl lipoteichoic acid synthesis n24 linked glucose substituted, EC 2.4.1.52
   24 UDPglucose + i16tca1 <=> 24 UDP + i16tcaglc  (cytosol)
   Genes: Tepidimicrobiaceae_MAG_09__testmultiplegenomes.RAST.CDS.1915 or Tepidimicrobiaceae_MAG_09__testmultiplegenomes.RAST.CDS.1812

125. palmitoyl lipoteichoic acid synthesis n24 linked N acetylglucosamine substituted, EC 2.7.8.-
   24 UDP-N-acetyl-D-glucosamine + palmtca1 <=> 24 UDP + palmtcaacgam  (cytosol)
   Genes: Tepidimicrobiaceae_MAG_09__testmultiplegenomes.RAST.CDS.1735 or Tepidimicrobiaceae_MAG_09__testmultiplegenomes.RAST.CDS.1428

126. myristoyl lipoteichoic acid synthesis n24 linked N acetylglucosamine substituted, EC 2.7.8.-
   24 UDP-N-acetyl-D-glucosamine + myrstca1 <=> 24 UDP + myrstcaacgam  (cytosol)
   Genes: Tepidimicrobiaceae_MAG_09__testmultiplegenomes.RAST.CDS.1735 or Tepidimicrobiaceae_MAG_09__testmultiplegenomes.RAST.CDS.1428

127. stearoyl lipoteichoic acid synthesis n24 linked N acetylglucosamine substituted, EC 2.7.8.-
   24 UDP-N-acetyl-D-glucosamine + sttca1 <=> 24 UDP + sttcaacgam  (cytosol)
   Genes: Tepidimicrobiaceae_MAG_09__testmultiplegenomes.RAST.CDS.1735 or Tepidimicrobiaceae_MAG_09__testmultiplegenomes.RAST.CDS.1428

128. isotetradecanoyl lipoteichoic acid synthesis n24 linked N acetylglucosamine substituted, EC 2.7.8.-
   24 UDP-N-acetyl-D-glucosamine + i14tca1 <=> 24 UDP + i14tcaacgam  (cytosol)
   Genes: Tepidimicrobiaceae_MAG_09__testmultiplegenomes.RAST.CDS.1428 or Tepidimicrobiaceae_MAG_09__testmultiplegenomes.RAST.CDS.1735

129. isopentadecanoyl lipoteichoic acid synthesis n24 linked N acetylglucosamine substituted, EC 2.7.8.-
   24 UDP-N-acetyl-D-glucosamine + i15tca1 <=> 24 UDP + i15tcaacgam  (cytosol)
   Genes: Tepidimicrobiaceae_MAG_09__testmultiplegenomes.RAST.CDS.1735 or Tepidimicrobiaceae_MAG_09__testmultiplegenomes.RAST.CDS.1428

130. anteisopentadecanoyl lipoteichoic acid synthesis n24 linked N acetylglucosamine substituted, EC 2.7.8.-
   24 UDP-N-acetyl-D-glucosamine + ai15tca1 <=> 24 UDP + ai15tcaacgam  (cytosol)
   Genes: Tepidimicrobiaceae_MAG_09__testmultiplegenomes.RAST.CDS.1735 or Tepidimicrobiaceae_MAG_09__testmultiplegenomes.RAST.CDS.1428

131. isohexadecanoyl lipoteichoic acid synthesis n24 linked N acetylglucosamine substituted, EC 2.7.8.-
   24 UDP-N-acetyl-D-glucosamine + i16tca1 <=> 24 UDP + i16tcaacgam  (cytosol)
   Genes: Tepidimicrobiaceae_MAG_09__testmultiplegenomes.RAST.CDS.1735 or Tepidimicrobiaceae_MAG_09__testmultiplegenomes.RAST.CDS.1428

132. RXN0 6975c, EC 3.4.13.18
   H2O + alaasp <=> L-Alanine + L-Aspartate  (cytosol)
   Genes: Tepidimicrobiaceae_MAG_09__testmultiplegenomes.RAST.CDS.570 or Tepidimicrobiaceae_MAG_09__testmultiplegenomes.RAST.CDS.291 or (Tepidimicrobiaceae_MAG_09__testmultiplegenomes.RAST.CDS.1406 or Tepidimicrobiaceae_MAG_09__testmultiplegenomes.RAST.CDS.1532 or Tepidimicrobiaceae_MAG_09__testmultiplegenomes.RAST.CDS.1407 or Tepidimicrobiaceae_MAG_09__testmultiplegenomes.RAST.CDS.1408) or Tepidimicrobiaceae_MAG_09__testmultiplegenomes.RAST.CDS.291

133. methionyl aminopeptidase
   H2O + H+ + metala <=> L-Methionine + L-Alanine  (cytosol)
   Genes: Tepidimicrobiaceae_MAG_09__testmultiplegenomes.RAST.CDS.570 or Tepidimicrobiaceae_MAG_09__testmultiplegenomes.RAST.CDS.291 or (Tepidimicrobiaceae_MAG_09__testmultiplegenomes.RAST.CDS.1408 or Tepidimicrobiaceae_MAG_09__testmultiplegenomes.RAST.CDS.1532 or Tepidimicrobiaceae_MAG_09__testmultiplegenomes.RAST.CDS.1406 or Tepidimicrobiaceae_MAG_09__testmultiplegenomes.RAST.CDS.1407) or Tepidimicrobiaceae_MAG_09__testmultiplegenomes.RAST.CDS.291

134. RXN0 6976c, EC 3.4.13.18
   H2O + alagln <=> L-Glutamine + L-Alanine  (cytosol)
   Genes: Tepidimicrobiaceae_MAG_09__testmultiplegenomes.RAST.CDS.570 or Tepidimicrobiaceae_MAG_09__testmultiplegenomes.RAST.CDS.291 or (Tepidimicrobiaceae_MAG_09__testmultiplegenomes.RAST.CDS.1408 or Tepidimicrobiaceae_MAG_09__testmultiplegenomes.RAST.CDS.1532 or Tepidimicrobiaceae_MAG_09__testmultiplegenomes.RAST.CDS.1406 or Tepidimicrobiaceae_MAG_09__testmultiplegenomes.RAST.CDS.1407) or Tepidimicrobiaceae_MAG_09__testmultiplegenomes.RAST.CDS.291

135. methionyl aminopeptidase
   H2O + alaglu <=> L-Glutamate + L-Alanine  (cytosol)
   Genes: Tepidimicrobiaceae_MAG_09__testmultiplegenomes.RAST.CDS.570 or Tepidimicrobiaceae_MAG_09__testmultiplegenomes.RAST.CDS.291 or (Tepidimicrobiaceae_MAG_09__testmultiplegenomes.RAST.CDS.1407 or Tepidimicrobiaceae_MAG_09__testmultiplegenomes.RAST.CDS.1532 or Tepidimicrobiaceae_MAG_09__testmultiplegenomes.RAST.CDS.1406 or Tepidimicrobiaceae_MAG_09__testmultiplegenomes.RAST.CDS.1408) or Tepidimicrobiaceae_MAG_09__testmultiplegenomes.RAST.CDS.291

136. RXN0 6977c, EC 3.4.13.18
   H2O + L-alanylglycine <=> L-Alanine + Glycine  (cytosol)
   Genes: Tepidimicrobiaceae_MAG_09__testmultiplegenomes.RAST.CDS.570 or Tepidimicrobiaceae_MAG_09__testmultiplegenomes.RAST.CDS.291 or (Tepidimicrobiaceae_MAG_09__testmultiplegenomes.RAST.CDS.1407 or Tepidimicrobiaceae_MAG_09__testmultiplegenomes.RAST.CDS.1532 or Tepidimicrobiaceae_MAG_09__testmultiplegenomes.RAST.CDS.1406 or Tepidimicrobiaceae_MAG_09__testmultiplegenomes.RAST.CDS.1408) or Tepidimicrobiaceae_MAG_09__testmultiplegenomes.RAST.CDS.291

137. RXN0 6978c, EC 3.4.13.18
   H2O + L alaninylhistidine <=> L-Alanine + L-Histidine  (cytosol)
   Genes: Tepidimicrobiaceae_MAG_09__testmultiplegenomes.RAST.CDS.570 or Tepidimicrobiaceae_MAG_09__testmultiplegenomes.RAST.CDS.291 or (Tepidimicrobiaceae_MAG_09__testmultiplegenomes.RAST.CDS.1532 or Tepidimicrobiaceae_MAG_09__testmultiplegenomes.RAST.CDS.1406 or Tepidimicrobiaceae_MAG_09__testmultiplegenomes.RAST.CDS.1407 or Tepidimicrobiaceae_MAG_09__testmultiplegenomes.RAST.CDS.1408) or Tepidimicrobiaceae_MAG_09__testmultiplegenomes.RAST.CDS.291

138. methionyl aminopeptidase
   H2O + L alaninylthreonine <=> L-Alanine + L-Threonine  (cytosol)
   Genes: Tepidimicrobiaceae_MAG_09__testmultiplegenomes.RAST.CDS.570 or Tepidimicrobiaceae_MAG_09__testmultiplegenomes.RAST.CDS.291 or (Tepidimicrobiaceae_MAG_09__testmultiplegenomes.RAST.CDS.1532 or Tepidimicrobiaceae_MAG_09__testmultiplegenomes.RAST.CDS.1406 or Tepidimicrobiaceae_MAG_09__testmultiplegenomes.RAST.CDS.1407 or Tepidimicrobiaceae_MAG_09__testmultiplegenomes.RAST.CDS.1408) or Tepidimicrobiaceae_MAG_09__testmultiplegenomes.RAST.CDS.291

139. methionyl aminopeptidase
   H2O + L glycinylglutamate <=> L-Glutamate + Glycine  (cytosol)
   Genes: Tepidimicrobiaceae_MAG_09__testmultiplegenomes.RAST.CDS.570 or Tepidimicrobiaceae_MAG_09__testmultiplegenomes.RAST.CDS.291 or (Tepidimicrobiaceae_MAG_09__testmultiplegenomes.RAST.CDS.1407 or Tepidimicrobiaceae_MAG_09__testmultiplegenomes.RAST.CDS.1406 or Tepidimicrobiaceae_MAG_09__testmultiplegenomes.RAST.CDS.1532 or Tepidimicrobiaceae_MAG_09__testmultiplegenomes.RAST.CDS.1408) or Tepidimicrobiaceae_MAG_09__testmultiplegenomes.RAST.CDS.291

140. 10 Formyltetrahydrofolate L glutamate ligase ADP forming, EC 6.3.2.12, 6.3.2.17
   ATP + L-Glutamate + 10-Formyltetrahydrofolate => H+ + ADP + Phosphate + 10-Formyltetrahydrofolyl L-glutamate  (cytosol)
   Genes: Tepidimicrobiaceae_MAG_09__testmultiplegenomes.RAST.CDS.872 and Tepidimicrobiaceae_MAG_09__testmultiplegenomes.RAST.CDS.872

141. gamma glutamyltranspeptidase family protein, EC 2.3.2.2
   H+ + L-Glutamate + L-3-Cyanoalanine => H2O + CO2 + Gamma-Glutamyl-3-aminopropiononitrile  (cytosol)
   Genes: Tepidimicrobiaceae_MAG_09__testmultiplegenomes.RAST.CDS.2012

142. RXN0 6974c, EC 3.4.13.18
   H2O + L Glycinylmethionine <=> L-Methionine + Glycine  (cytosol)
   Genes: Tepidimicrobiaceae_MAG_09__testmultiplegenomes.RAST.CDS.570 or Tepidimicrobiaceae_MAG_09__testmultiplegenomes.RAST.CDS.291 or (Tepidimicrobiaceae_MAG_09__testmultiplegenomes.RAST.CDS.1408 or Tepidimicrobiaceae_MAG_09__testmultiplegenomes.RAST.CDS.1407 or Tepidimicrobiaceae_MAG_09__testmultiplegenomes.RAST.CDS.1406 or Tepidimicrobiaceae_MAG_09__testmultiplegenomes.RAST.CDS.1532) or Tepidimicrobiaceae_MAG_09__testmultiplegenomes.RAST.CDS.291

143. RXN0 6987c, EC 3.4.13.18
   H2O + glyasp <=> L-Aspartate + Glycine  (cytosol)
   Genes: Tepidimicrobiaceae_MAG_09__testmultiplegenomes.RAST.CDS.570 or Tepidimicrobiaceae_MAG_09__testmultiplegenomes.RAST.CDS.291 or (Tepidimicrobiaceae_MAG_09__testmultiplegenomes.RAST.CDS.1407 or Tepidimicrobiaceae_MAG_09__testmultiplegenomes.RAST.CDS.1406 or Tepidimicrobiaceae_MAG_09__testmultiplegenomes.RAST.CDS.1532 or Tepidimicrobiaceae_MAG_09__testmultiplegenomes.RAST.CDS.1408) or Tepidimicrobiaceae_MAG_09__testmultiplegenomes.RAST.CDS.291

144. methionyl aminopeptidase
   H2O + glyasn <=> Glycine + L-Asparagine  (cytosol)
   Genes: Tepidimicrobiaceae_MAG_09__testmultiplegenomes.RAST.CDS.570 or Tepidimicrobiaceae_MAG_09__testmultiplegenomes.RAST.CDS.291 or (Tepidimicrobiaceae_MAG_09__testmultiplegenomes.RAST.CDS.1407 or Tepidimicrobiaceae_MAG_09__testmultiplegenomes.RAST.CDS.1532 or Tepidimicrobiaceae_MAG_09__testmultiplegenomes.RAST.CDS.1406 or Tepidimicrobiaceae_MAG_09__testmultiplegenomes.RAST.CDS.1408) or Tepidimicrobiaceae_MAG_09__testmultiplegenomes.RAST.CDS.291

145. RXN0 6983c, EC 3.4.13.18
   H2O + L glycinylglutamine <=> L-Glutamine + Glycine  (cytosol)
   Genes: Tepidimicrobiaceae_MAG_09__testmultiplegenomes.RAST.CDS.570 or Tepidimicrobiaceae_MAG_09__testmultiplegenomes.RAST.CDS.291 or (Tepidimicrobiaceae_MAG_09__testmultiplegenomes.RAST.CDS.1407 or Tepidimicrobiaceae_MAG_09__testmultiplegenomes.RAST.CDS.1532 or Tepidimicrobiaceae_MAG_09__testmultiplegenomes.RAST.CDS.1406 or Tepidimicrobiaceae_MAG_09__testmultiplegenomes.RAST.CDS.1408) or Tepidimicrobiaceae_MAG_09__testmultiplegenomes.RAST.CDS.291

146. Gly Cys aminopeptidase, EC 3.4.11.2
   H2O + glycys <=> Glycine + L-Cysteine  (cytosol)
   Genes: Tepidimicrobiaceae_MAG_09__testmultiplegenomes.RAST.CDS.570 or Tepidimicrobiaceae_MAG_09__testmultiplegenomes.RAST.CDS.291 or (Tepidimicrobiaceae_MAG_09__testmultiplegenomes.RAST.CDS.1408 or Tepidimicrobiaceae_MAG_09__testmultiplegenomes.RAST.CDS.1407 or Tepidimicrobiaceae_MAG_09__testmultiplegenomes.RAST.CDS.1406 or Tepidimicrobiaceae_MAG_09__testmultiplegenomes.RAST.CDS.1532) or Tepidimicrobiaceae_MAG_09__testmultiplegenomes.RAST.CDS.291

147. Gly Leu aminopeptidase, EC 3.4.11.2
   H2O + Glycylleucine <=> Glycine + L-Leucine  (cytosol)
   Genes: Tepidimicrobiaceae_MAG_09__testmultiplegenomes.RAST.CDS.570 or Tepidimicrobiaceae_MAG_09__testmultiplegenomes.RAST.CDS.291 or (Tepidimicrobiaceae_MAG_09__testmultiplegenomes.RAST.CDS.1407 or Tepidimicrobiaceae_MAG_09__testmultiplegenomes.RAST.CDS.1406 or Tepidimicrobiaceae_MAG_09__testmultiplegenomes.RAST.CDS.1532 or Tepidimicrobiaceae_MAG_09__testmultiplegenomes.RAST.CDS.1408) or Tepidimicrobiaceae_MAG_09__testmultiplegenomes.RAST.CDS.291

148. Gly Phe aminopeptidase, EC 3.4.11.2
   H2O + Glycylphenylalanine <=> Glycine + L-Phenylalanine  (cytosol)
   Genes: Tepidimicrobiaceae_MAG_09__testmultiplegenomes.RAST.CDS.570 or Tepidimicrobiaceae_MAG_09__testmultiplegenomes.RAST.CDS.291 or (Tepidimicrobiaceae_MAG_09__testmultiplegenomes.RAST.CDS.1406 or Tepidimicrobiaceae_MAG_09__testmultiplegenomes.RAST.CDS.1532 or Tepidimicrobiaceae_MAG_09__testmultiplegenomes.RAST.CDS.1407 or Tepidimicrobiaceae_MAG_09__testmultiplegenomes.RAST.CDS.1408) or Tepidimicrobiaceae_MAG_09__testmultiplegenomes.RAST.CDS.291

149. Gly Try aminopeptidase, EC 3.4.11.2
   H2O + glytyr <=> Glycine + L-Tyrosine  (cytosol)
   Genes: Tepidimicrobiaceae_MAG_09__testmultiplegenomes.RAST.CDS.570 or Tepidimicrobiaceae_MAG_09__testmultiplegenomes.RAST.CDS.291 or (Tepidimicrobiaceae_MAG_09__testmultiplegenomes.RAST.CDS.1408 or Tepidimicrobiaceae_MAG_09__testmultiplegenomes.RAST.CDS.1406 or Tepidimicrobiaceae_MAG_09__testmultiplegenomes.RAST.CDS.1532 or Tepidimicrobiaceae_MAG_09__testmultiplegenomes.RAST.CDS.1407) or Tepidimicrobiaceae_MAG_09__testmultiplegenomes.RAST.CDS.291

150. L methionine thioredoxin disulfide S oxidoreductase L methionine R S oxide forming, EC 1.8.4.14
   H2O + L-Methionine + Oxidized thioredoxin <=> Reduced thioredoxin + L-methionine-R-sulfoxide  (cytosol)
   Genes: Tepidimicrobiaceae_MAG_09__testmultiplegenomes.RAST.CDS.1115

151. O3 acetyl L serine thiosulfate 2 amino 2 carboxyethyltransferase reducing L cysteine forming, EC 2.5.1.47, 2.5.1.49
   O-Acetyl-L-serine + Thiosulfate + Reduced thioredoxin => H+ + Acetate + L-Cysteine + Sulfite + Oxidized thioredoxin  (cytosol)
   Genes: Tepidimicrobiaceae_MAG_09__testmultiplegenomes.RAST.CDS.1414

152. peptide methionine thioredoxin disulfide S oxidoreductase, EC 1.8.4.12
   H2O + Oxidized thioredoxin + peptmet_L <=> Reduced thioredoxin + peptmetox_L  (cytosol)
   Genes: Tepidimicrobiaceae_MAG_09__testmultiplegenomes.RAST.CDS.1813

153. methionyl aminopeptidase
   H2O + Glycylproline => Glycine + L-Proline  (cytosol)
   Genes: Tepidimicrobiaceae_MAG_09__testmultiplegenomes.RAST.CDS.570 or Tepidimicrobiaceae_MAG_09__testmultiplegenomes.RAST.CDS.291 or (Tepidimicrobiaceae_MAG_09__testmultiplegenomes.RAST.CDS.1408 or Tepidimicrobiaceae_MAG_09__testmultiplegenomes.RAST.CDS.1407 or Tepidimicrobiaceae_MAG_09__testmultiplegenomes.RAST.CDS.1532 or Tepidimicrobiaceae_MAG_09__testmultiplegenomes.RAST.CDS.1406) or Tepidimicrobiaceae_MAG_09__testmultiplegenomes.RAST.CDS.291

154. RXN0 6979c, EC 3.4.13.18
   H2O + L alaninylleucine => L-Alanine + L-Leucine  (cytosol)
   Genes: Tepidimicrobiaceae_MAG_09__testmultiplegenomes.RAST.CDS.570 or Tepidimicrobiaceae_MAG_09__testmultiplegenomes.RAST.CDS.291 or (Tepidimicrobiaceae_MAG_09__testmultiplegenomes.RAST.CDS.1407 or Tepidimicrobiaceae_MAG_09__testmultiplegenomes.RAST.CDS.1532 or Tepidimicrobiaceae_MAG_09__testmultiplegenomes.RAST.CDS.1406 or Tepidimicrobiaceae_MAG_09__testmultiplegenomes.RAST.CDS.1408) or Tepidimicrobiaceae_MAG_09__testmultiplegenomes.RAST.CDS.291

155. Protein biosynthesis
   => proteinsynth  (cytosol)
   Genes: (Tepidimicrobiaceae_MAG_09__testmultiplegenomes.RAST.CDS.476 and Tepidimicrobiaceae_MAG_09__testmultiplegenomes.RAST.CDS.481 and Tepidimicrobiaceae_MAG_09__testmultiplegenomes.RAST.CDS.499 and Tepidimicrobiaceae_MAG_09__testmultiplegenomes.RAST.CDS.1673 and (Tepidimicrobiaceae_MAG_09__testmultiplegenomes.RAST.CDS.489 or Tepidimicrobiaceae_MAG_09__testmultiplegenomes.RAST.CDS.498) and Tepidimicrobiaceae_MAG_09__testmultiplegenomes.RAST.CDS.2047 and Tepidimicrobiaceae_MAG_09__testmultiplegenomes.RAST.CDS.484 and Tepidimicrobiaceae_MAG_09__testmultiplegenomes.RAST.CDS.515 and Tepidimicrobiaceae_MAG_09__testmultiplegenomes.RAST.CDS.520 and Tepidimicrobiaceae_MAG_09__testmultiplegenomes.RAST.CDS.1393 and Tepidimicrobiaceae_MAG_09__testmultiplegenomes.RAST.CDS.194 and Tepidimicrobiaceae_MAG_09__testmultiplegenomes.RAST.CDS.483 and Tepidimicrobiaceae_MAG_09__testmultiplegenomes.RAST.CDS.1018 and Tepidimicrobiaceae_MAG_09__testmultiplegenomes.RAST.CDS.477 and Tepidimicrobiaceae_MAG_09__testmultiplegenomes.RAST.CDS.1838 and Tepidimicrobiaceae_MAG_09__testmultiplegenomes.RAST.CDS.449 and Tepidimicrobiaceae_MAG_09__testmultiplegenomes.RAST.CDS.1839 and Tepidimicrobiaceae_MAG_09__testmultiplegenomes.RAST.CDS.1835 and Tepidimicrobiaceae_MAG_09__testmultiplegenomes.RAST.CDS.711 and Tepidimicrobiaceae_MAG_09__testmultiplegenomes.RAST.CDS.1503 and Tepidimicrobiaceae_MAG_09__testmultiplegenomes.RAST.CDS.1440 and Tepidimicrobiaceae_MAG_09__testmultiplegenomes.RAST.CDS.510 and Tepidimicrobiaceae_MAG_09__testmultiplegenomes.RAST.CDS.1004 and Tepidimicrobiaceae_MAG_09__testmultiplegenomes.RAST.CDS.1573 and Tepidimicrobiaceae_MAG_09__testmultiplegenomes.RAST.CDS.585 and Tepidimicrobiaceae_MAG_09__testmultiplegenomes.RAST.CDS.700 and Tepidimicrobiaceae_MAG_09__testmultiplegenomes.RAST.CDS.1395 and (Tepidimicrobiaceae_MAG_09__testmultiplegenomes.RAST.CDS.114 or Tepidimicrobiaceae_MAG_09__testmultiplegenomes.RAST.CDS.513) and Tepidimicrobiaceae_MAG_09__testmultiplegenomes.RAST.CDS.486 and Tepidimicrobiaceae_MAG_09__testmultiplegenomes.RAST.CDS.196 and Tepidimicrobiaceae_MAG_09__testmultiplegenomes.RAST.CDS.487 and Tepidimicrobiaceae_MAG_09__testmultiplegenomes.RAST.CDS.501 and Tepidimicrobiaceae_MAG_09__testmultiplegenomes.RAST.CDS.551 and (Tepidimicrobiaceae_MAG_09__testmultiplegenomes.RAST.CDS.440 or Tepidimicrobiaceae_MAG_09__testmultiplegenomes.RAST.CDS.947) and Tepidimicrobiaceae_MAG_09__testmultiplegenomes.RAST.CDS.251 and Tepidimicrobiaceae_MAG_09__testmultiplegenomes.RAST.CDS.1494 and Tepidimicrobiaceae_MAG_09__testmultiplegenomes.RAST.CDS.521 and Tepidimicrobiaceae_MAG_09__testmultiplegenomes.RAST.CDS.1003 and Tepidimicrobiaceae_MAG_09__testmultiplegenomes.RAST.CDS.500 and Tepidimicrobiaceae_MAG_09__testmultiplegenomes.RAST.CDS.505 and Tepidimicrobiaceae_MAG_09__testmultiplegenomes.RAST.CDS.704 and (Tepidimicrobiaceae_MAG_09__testmultiplegenomes.RAST.CDS.1097 or Tepidimicrobiaceae_MAG_09__testmultiplegenomes.RAST.CDS.113) and Tepidimicrobiaceae_MAG_09__testmultiplegenomes.RAST.CDS.127 and Tepidimicrobiaceae_MAG_09__testmultiplegenomes.RAST.CDS.200 and Tepidimicrobiaceae_MAG_09__testmultiplegenomes.RAST.CDS.480 and Tepidimicrobiaceae_MAG_09__testmultiplegenomes.RAST.CDS.1836 and Tepidimicrobiaceae_MAG_09__testmultiplegenomes.RAST.CDS.657 and Tepidimicrobiaceae_MAG_09__testmultiplegenomes.RAST.CDS.478 and Tepidimicrobiaceae_MAG_09__testmultiplegenomes.RAST.CDS.502 and Tepidimicrobiaceae_MAG_09__testmultiplegenomes.RAST.CDS.479 and Tepidimicrobiaceae_MAG_09__testmultiplegenomes.RAST.CDS.1096 and Tepidimicrobiaceae_MAG_09__testmultiplegenomes.RAST.CDS.1412 and Tepidimicrobiaceae_MAG_09__testmultiplegenomes.RAST.CDS.1025 and Tepidimicrobiaceae_MAG_09__testmultiplegenomes.RAST.CDS.705 and Tepidimicrobiaceae_MAG_09__testmultiplegenomes.RAST.CDS.129 and Tepidimicrobiaceae_MAG_09__testmultiplegenomes.RAST.CDS.1394 and Tepidimicrobiaceae_MAG_09__testmultiplegenomes.RAST.CDS.503 and Tepidimicrobiaceae_MAG_09__testmultiplegenomes.RAST.CDS.1203 and Tepidimicrobiaceae_MAG_09__testmultiplegenomes.RAST.CDS.710 and (Tepidimicrobiaceae_MAG_09__testmultiplegenomes.RAST.CDS.51 or Tepidimicrobiaceae_MAG_09__testmultiplegenomes.RAST.CDS.2127) and Tepidimicrobiaceae_MAG_09__testmultiplegenomes.RAST.CDS.488 and Tepidimicrobiaceae_MAG_09__testmultiplegenomes.RAST.CDS.1796 and Tepidimicrobiaceae_MAG_09__testmultiplegenomes.RAST.CDS.2078 and Tepidimicrobiaceae_MAG_09__testmultiplegenomes.RAST.CDS.1507 and Tepidimicrobiaceae_MAG_09__testmultiplegenomes.RAST.CDS.504 and Tepidimicrobiaceae_MAG_09__testmultiplegenomes.RAST.CDS.2079 and Tepidimicrobiaceae_MAG_09__testmultiplegenomes.RAST.CDS.482 and Tepidimicrobiaceae_MAG_09__testmultiplegenomes.RAST.CDS.364 and Tepidimicrobiaceae_MAG_09__testmultiplegenomes.RAST.CDS.485 and Tepidimicrobiaceae_MAG_09__testmultiplegenomes.RAST.CDS.1216 and Tepidimicrobiaceae_MAG_09__testmultiplegenomes.RAST.CDS.1217 and Tepidimicrobiaceae_MAG_09__testmultiplegenomes.RAST.CDS.511 and (Tepidimicrobiaceae_MAG_09__testmultiplegenomes.RAST.CDS.871 or Tepidimicrobiaceae_MAG_09__testmultiplegenomes.RAST.CDS.189) and Tepidimicrobiaceae_MAG_09__testmultiplegenomes.RAST.CDS.512) or Tepidimicrobiaceae_MAG_09__testmultiplegenomes.RAST.CDS.631 or Tepidimicrobiaceae_MAG_09__testmultiplegenomes.RAST.CDS.270 or Tepidimicrobiaceae_MAG_09__testmultiplegenomes.RAST.CDS.703 or Tepidimicrobiaceae_MAG_09__testmultiplegenomes.RAST.CDS.706

156. DNA replication
   => dnarep  (cytosol)
   Genes: (Tepidimicrobiaceae_MAG_09__testmultiplegenomes.RAST.CDS.374 or Tepidimicrobiaceae_MAG_09__testmultiplegenomes.RAST.CDS.13) or ((Tepidimicrobiaceae_MAG_09__testmultiplegenomes.RAST.CDS.805 or Tepidimicrobiaceae_MAG_09__testmultiplegenomes.RAST.CDS.182 or Tepidimicrobiaceae_MAG_09__testmultiplegenomes.RAST.CDS.446) and Tepidimicrobiaceae_MAG_09__testmultiplegenomes.RAST.CDS.1499 and Tepidimicrobiaceae_MAG_09__testmultiplegenomes.RAST.CDS.1726 and Tepidimicrobiaceae_MAG_09__testmultiplegenomes.RAST.CDS.1727 and Tepidimicrobiaceae_MAG_09__testmultiplegenomes.RAST.CDS.640 and Tepidimicrobiaceae_MAG_09__testmultiplegenomes.RAST.CDS.811 and Tepidimicrobiaceae_MAG_09__testmultiplegenomes.RAST.CDS.854 and Tepidimicrobiaceae_MAG_09__testmultiplegenomes.RAST.CDS.262 and Tepidimicrobiaceae_MAG_09__testmultiplegenomes.RAST.CDS.2046 and Tepidimicrobiaceae_MAG_09__testmultiplegenomes.RAST.CDS.583 and Tepidimicrobiaceae_MAG_09__testmultiplegenomes.RAST.CDS.1515 and Tepidimicrobiaceae_MAG_09__testmultiplegenomes.RAST.CDS.810 and Tepidimicrobiaceae_MAG_09__testmultiplegenomes.RAST.CDS.806 and Tepidimicrobiaceae_MAG_09__testmultiplegenomes.RAST.CDS.914 and (Tepidimicrobiaceae_MAG_09__testmultiplegenomes.RAST.CDS.879 or Tepidimicrobiaceae_MAG_09__testmultiplegenomes.RAST.CDS.195)) or Tepidimicrobiaceae_MAG_09__testmultiplegenomes.RAST.CDS.1221

157. RNA transcription
   => rnatrans  (cytosol)
   Genes: (Tepidimicrobiaceae_MAG_09__testmultiplegenomes.RAST.CDS.1222 or Tepidimicrobiaceae_MAG_09__testmultiplegenomes.RAST.CDS.2071) and (Tepidimicrobiaceae_MAG_09__testmultiplegenomes.RAST.CDS.708 or Tepidimicrobiaceae_MAG_09__testmultiplegenomes.RAST.CDS.707) and Tepidimicrobiaceae_MAG_09__testmultiplegenomes.RAST.CDS.450 and Tepidimicrobiaceae_MAG_09__testmultiplegenomes.RAST.CDS.1497 and Tepidimicrobiaceae_MAG_09__testmultiplegenomes.RAST.CDS.514 and (Tepidimicrobiaceae_MAG_09__testmultiplegenomes.RAST.CDS.376 or Tepidimicrobiaceae_MAG_09__testmultiplegenomes.RAST.CDS.1665 or Tepidimicrobiaceae_MAG_09__testmultiplegenomes.RAST.CDS.15) and (Tepidimicrobiaceae_MAG_09__testmultiplegenomes.RAST.CDS.707 or Tepidimicrobiaceae_MAG_09__testmultiplegenomes.RAST.CDS.708)

158. RXN 13329c
   Ammonium + Glyoxylate => H2O + imogly  (cytosol)
   Genes: unknown gene

159. R_rxn42230, EC 2.5.1.17
   2 ATP + Reduced-Flavoproteins + 2 Cbi(II) <=> 3 H+ + 2 Inorganic triphosphate + 2 Adenosyl cobinamide + Oxidized-Flavoproteins  (cytosol)
   Genes: Tepidimicrobiaceae_MAG_09__testmultiplegenomes.RAST.CDS.654 or Tepidimicrobiaceae_MAG_09__testmultiplegenomes.RAST.CDS.1968

160. adenylate kinase Inorganic triphosphate
   AMP + Inorganic triphosphate <=> ADP + Diphosphate  (cytosol)
   Genes: Tepidimicrobiaceae_MAG_09__testmultiplegenomes.RAST.CDS.507

161. hydrogen ferredoxin oxidoreductase, EC 1.12.7.2, 1.12.99.-
   2 H+ + 2 Reduced ferredoxin <=> 2 Oxidized ferredoxin + Hydrogen  (cytosol)
   Genes: (Tepidimicrobiaceae_MAG_09__testmultiplegenomes.RAST.CDS.1719 or Tepidimicrobiaceae_MAG_09__testmultiplegenomes.RAST.CDS.2184) or (Tepidimicrobiaceae_MAG_09__testmultiplegenomes.RAST.CDS.1418 or Tepidimicrobiaceae_MAG_09__testmultiplegenomes.RAST.CDS.1716 or Tepidimicrobiaceae_MAG_09__testmultiplegenomes.RAST.CDS.1420 or Tepidimicrobiaceae_MAG_09__testmultiplegenomes.RAST.CDS.2187) or (Tepidimicrobiaceae_MAG_09__testmultiplegenomes.RAST.CDS.1418 or Tepidimicrobiaceae_MAG_09__testmultiplegenomes.RAST.CDS.2185 or Tepidimicrobiaceae_MAG_09__testmultiplegenomes.RAST.CDS.1718 or Tepidimicrobiaceae_MAG_09__testmultiplegenomes.RAST.CDS.1420) or (Tepidimicrobiaceae_MAG_09__testmultiplegenomes.RAST.CDS.2186 or Tepidimicrobiaceae_MAG_09__testmultiplegenomes.RAST.CDS.1419 or Tepidimicrobiaceae_MAG_09__testmultiplegenomes.RAST.CDS.1717)

162. 3 indol 3 ylpyruvate ferredoxin oxidoreductase decarboxylating CoA indole acetylating, EC 1.2.7.8
   CoA + Oxidized ferredoxin + Indolepyruvate <=> CO2 + Reduced ferredoxin + S-2-(indol-3-yl)acetyl-CoA  (cytosol)
   Genes: (Tepidimicrobiaceae_MAG_09__testmultiplegenomes.RAST.CDS.726 or Tepidimicrobiaceae_MAG_09__testmultiplegenomes.RAST.CDS.1287) or (Tepidimicrobiaceae_MAG_09__testmultiplegenomes.RAST.CDS.148 or Tepidimicrobiaceae_MAG_09__testmultiplegenomes.RAST.CDS.1288 or Tepidimicrobiaceae_MAG_09__testmultiplegenomes.RAST.CDS.725)

163. pyruvate ferredoxin oxidoreductase, EC 1.2.7.1
   H+ + CO2 + Acetyl-CoA + Reduced ferredoxin => CoA + Pyruvate + Oxidized ferredoxin  (cytosol)
   Genes: Tepidimicrobiaceae_MAG_09__testmultiplegenomes.RAST.CDS.867 or Tepidimicrobiaceae_MAG_09__testmultiplegenomes.RAST.CDS.981

164. biotin carboxyl carrier protein carbon dioxide ligase ADP forming, EC 6.3.4.14
   ATP + Bicarbonate + Holocarboxylase (biotin covalent bound to Lys residue of apoC) => H+ + ADP + Phosphate + Apocarboxylase (Lys residue)  (cytosol)
   Genes: Tepidimicrobiaceae_MAG_09__testmultiplegenomes.RAST.CDS.42

165. Acetyl CoA carbon dioxide ligase ADP forming, EC 6.4.1.2
   Acetyl-CoA + Apocarboxylase (Lys residue) => Malonyl CoA + Holocarboxylase (biotin covalent bound to Lys residue of apoC)  (cytosol)
   Genes: Tepidimicrobiaceae_MAG_09__testmultiplegenomes.RAST.CDS.217 and Tepidimicrobiaceae_MAG_09__testmultiplegenomes.RAST.CDS.217